C_symbiosum (DriesClose/Validation-PaRMMoSaHN): fatty acid beta-oxidation II (peroxisome)
Organism: an organism or community that the file does not name
60 reactions and 10 genes.

reaction | equation | compartment | EC | gene rule | PMID
rxn00598_c0: Succinyl-CoA:acetyl-CoA C-acyltransferase | CoA + 3-Oxoadipyl-CoA → Acetyl-CoA + Succinyl-CoA | cytosol | 2.3.1.9, 2.3.1.16 | NOEMGP_10645 or NOEMGP_14215 or NOEMGP_15040 | -
rxn00676_c0: acetyl-CoA:propanoyl-CoA 2-C-acetyltransferase | Acetyl-CoA + Propionyl-CoA ⇌ CoA + 2-Methylacetoacetyl-CoA | cytosol | 2.3.1.9, 2.3.1.16 | NOEMGP_10645 or NOEMGP_14215 or NOEMGP_15040 | -
rxn00874_c0: butanoyl-CoA:acetyl-CoA C-butanoyltransferase | Acetyl-CoA + Butyryl-CoA ⇌ CoA + 3-Oxohexanoyl-CoA | cytosol | 2.3.1.9, 2.3.1.16 | NOEMGP_10645 or NOEMGP_14215 or NOEMGP_15040 | -
rxn03249_c0: (S)-Hydroxyhexanoyl-CoA:NAD+ oxidoreductase | NAD + (S)-Hydroxyhexanoyl-CoA ⇌ H+ + NADH + 3-Oxohexanoyl-CoA | cytosol | 1.1.1.35 | NOEMGP_10635 or NOEMGP_14205 or NOEMGP_15045 | -
rxn02680_c0: Octanoyl-CoA:acetyl-CoA C-acyltransferase | Acetyl-CoA + Octanoyl-CoA ⇌ CoA + 3-Oxodecanoyl-CoA | cytosol | 2.3.1.9, 2.3.1.16 | NOEMGP_10645 or NOEMGP_14215 or NOEMGP_15040 | -
rxn03244_c0: (S)-Hydroxydecanoyl-CoA:NAD+ oxidoreductase | NAD + (S)-Hydroxydecanoyl-CoA ⇌ H+ + NADH + 3-Oxodecanoyl-CoA | cytosol | 1.1.1.35 | NOEMGP_10635 or NOEMGP_14205 or NOEMGP_15045 | -
rxn02804_c0: myristoyl-CoA:acetylCoA C-myristoyltransferase | Acetyl-CoA + Myristoyl-CoA ⇌ CoA + 3-Oxopalmitoyl-CoA | cytosol | 2.3.1.9, 2.3.1.16 | NOEMGP_10645 or NOEMGP_14215 or NOEMGP_15040 | -
rxn03239_c0: (S)-3-Hydroxyhexadecanoyl-CoA:NAD+ oxidoreductase | NAD + (S)-3-Hydroxyhexadecanoyl-CoA ⇌ H+ + NADH + 3-Oxopalmitoyl-CoA | cytosol | 1.1.1.35 | NOEMGP_10635 or NOEMGP_14205 or NOEMGP_15045 | -
rxn03243_c0: Decanoyl-CoA:acetyl-CoA C-acyltransferase | Acetyl-CoA + Decanoyl-CoA ⇌ CoA + 3-Oxododecanoyl-CoA | cytosol | 2.3.1.9, 2.3.1.16 | NOEMGP_10645 or NOEMGP_14215 or NOEMGP_15040 | -
rxn03242_c0: (S)-3-Hydroxydodecanoyl-CoA:NAD+ oxidoreductase | NAD + (S)-3-Hydroxydodecanoyl-CoA ⇌ H+ + NADH + 3-Oxododecanoyl-CoA | cytosol | 1.1.1.35 | NOEMGP_10635 or NOEMGP_14205 or NOEMGP_15045 | -
rxn03248_c0: Hexanoyl-CoA:acetyl-CoA C-acyltransferase | Acetyl-CoA + Hexanoyl-CoA ⇌ CoA + 3-Oxooctanoyl-CoA | cytosol | 2.3.1.9, 2.3.1.16 | NOEMGP_10645 or NOEMGP_14215 or NOEMGP_15040 | -
rxn03246_c0: (S)-Hydroxyoctanoyl-CoA:NAD+ oxidoreductase | NAD + (S)-Hydroxyoctanoyl-CoA ⇌ H+ + NADH + 3-Oxooctanoyl-CoA | cytosol | 1.1.1.35 | NOEMGP_10635 or NOEMGP_14205 or NOEMGP_15045 | -
rxn03796_c0: rxn03796 | CoA + Benzoyl acetyl-CoA ⇌ H+ + Acetyl-CoA + Benzoyl-CoA | cytosol | 2.3.1.9, 2.3.1.16 | NOEMGP_10645 or NOEMGP_14215 or NOEMGP_15040 | -
rxn05831_c0: Acyl-CoA:acetyl-CoA C-acyltransferase | Acetyl-CoA + Acyl-CoA ⇌ CoA + 3-Oxoacyl-CoA | cytosol | 2.3.1.9, 2.3.1.16 | NOEMGP_10645 or NOEMGP_14215 or NOEMGP_15040 | -
rxn06037_c0: (3S)-3-Hydroxyacyl-CoA:NAD+ oxidoreductase | NAD + (S)-3-Hydroxyacyl-CoA ⇌ H+ + NADH + 3-Oxoacyl-CoA | cytosol | 1.1.1.35 | NOEMGP_10635 or NOEMGP_14205 or NOEMGP_15045 | -
rxn06510_c0: Lauroyl-CoA:acetyl-CoA C-acyltransferase | Acetyl-CoA + Lauroyl-CoA ⇌ CoA + 3-Oxotetradecanoyl-CoA | cytosol | 2.3.1.9, 2.3.1.16 | NOEMGP_10645 or NOEMGP_14215 or NOEMGP_15040 | -
rxn06777_c0: (S)-3-Hydroxytetradecanoyl-CoA:NAD+ oxidoreductase | H+ + NADH + 3-Oxotetradecanoyl-CoA → NAD + (S)-3-Hydroxytetradecanoyl-CoA | cytosol | 1.1.1.35 | NOEMGP_10635 or NOEMGP_14205 or NOEMGP_15045 | -
rxn03241_c0: (S)-3-Hydroxytetradecanoyl-CoA hydro-lyase | (S)-3-Hydroxytetradecanoyl-CoA ⇌ H2O + (2E)-Tetradecenoyl-CoA | cytosol | 4.2.1.74 | NOEMGP_10640 or NOEMGP_10675 or NOEMGP_14210 or NOEMGP_15035 | -
rxn07681_c0: rxn07681 | Acetyl-CoA + OPC6-CoA ⇌ CoA + 3-Oxo-OPC8-CoA | cytosol | 2.3.1.9, 2.3.1.16 | NOEMGP_10645 or NOEMGP_14215 or NOEMGP_15040 | -
rxn07680_c0: rxn07680 | NAD + 3-Hydroxy-OPC8-CoA ⇌ H+ + NADH + 3-Oxo-OPC8-CoA | cytosol | 1.1.1.35 | NOEMGP_10635 or NOEMGP_14205 or NOEMGP_15045 | -
rxn07685_c0: rxn07685 | Acetyl-CoA + OPC4-CoA ⇌ CoA + 3-Oxo-OPC6-CoA | cytosol | 2.3.1.9, 2.3.1.16 | NOEMGP_10645 or NOEMGP_14215 or NOEMGP_15040 | -
rxn07684_c0: rxn07684 | NAD + 3-Hydroxy-OPC6-CoA ⇌ H+ + NADH + 3-Oxo-OPC6-CoA | cytosol | 1.1.1.35 | NOEMGP_10635 or NOEMGP_14205 or NOEMGP_15045 | -
rxn07689_c0: rxn07689 | Acetyl-CoA + (+)-7-Isojasmonic acid CoA ⇌ CoA + 3-Oxo-OPC4-CoA | cytosol | 2.3.1.9, 2.3.1.16 | NOEMGP_10645 or NOEMGP_14215 or NOEMGP_15040 | -
rxn07688_c0: rxn07688 | NAD + 3-Hydroxy-OPC4-CoA ⇌ H+ + NADH + 3-Oxo-OPC4-CoA | cytosol | 1.1.1.35 | NOEMGP_10635 or NOEMGP_14205 or NOEMGP_15045 | -
rxn07727_c0: rxn07727 | Acetyl-CoA + (4Z,7Z,10Z,13Z,16Z,19Z)-Docosahexaenoyl-CoA ⇌ CoA + (6Z,9Z,12Z,15Z,18Z,21Z)-3-Oxotetracosahexa-6,9,12,15,18,21-enoyl-CoA | cytosol | 2.3.1.9, 2.3.1.16 | NOEMGP_10645 or NOEMGP_14215 or NOEMGP_15040 | -
rxn07743_c0: rxn07743 | Acetyl-CoA + (4Z,7Z,10Z,13Z,16Z)-Docosapentaenoyl-CoA ⇌ CoA + (6Z,9Z,12Z,15Z,18Z)-3-Oxotetracosapenta-6,9,12,15,18-enoyl-CoA | cytosol | 2.3.1.9, 2.3.1.16 | NOEMGP_10645 or NOEMGP_14215 or NOEMGP_15040 | -
rxn07880_c0: 7-methyl-3-oxo-6-octenoyl-CoA:acetyl-CoA C-acyltransferase | CoA + 7-Methyl-3-oxo-6-octenoyl-CoA ⇌ Acetyl-CoA + 5-Methylhex-4-enoyl-CoA | cytosol | 2.3.1.9, 2.3.1.16 | NOEMGP_10645 or NOEMGP_14215 or NOEMGP_15040 | -
rxn07884_c0: 3-methylcrotonyl-CoA:acetyl-CoA C-acyltransferase | CoA + 5-Methyl-3-oxo-4-hexenoyl-CoA ⇌ H+ + Acetyl-CoA + Dimethylacryloyl-CoA | cytosol | 2.3.1.9, 2.3.1.16 | NOEMGP_10645 or NOEMGP_14215 or NOEMGP_15040 | -
rxn02888_c0: 3-Hydroxyisopentyl-CoA hydro-lyase | 3-Hydroxyisovaleryl-CoA ⇌ H2O + H+ + Dimethylacryloyl-CoA | cytosol | 4.2.1.17 | NOEMGP_10640 or NOEMGP_10675 or NOEMGP_14210 or NOEMGP_15035 | -
rxn01451_c0: (S)-3-Hydroxybutanoyl-CoA:NAD+ oxidoreductase | NAD + (S)-3-Hydroxybutyryl-CoA ⇌ H+ + NADH + Acetoacetyl-CoA | cytosol | 1.1.1.35 | NOEMGP_10635 or NOEMGP_14205 or NOEMGP_15045 | -
rxn02181_c0: 3-Hydroxypropionyl-CoA hydro-lyase | 3-Hydroxypropanoyl-CoA ⇌ H2O + Acrylyl-CoA | cytosol | 4.2.1.116 | NOEMGP_10640 or NOEMGP_10675 or NOEMGP_14210 or NOEMGP_15035 | -
rxn02911_c0: (S)-3-Hydroxydodecanoyl-CoA hydro-lyase | (S)-3-Hydroxydodecanoyl-CoA ⇌ H2O + (2E)-Dodecenoyl-CoA | cytosol | 4.2.1.74 | NOEMGP_10640 or NOEMGP_10675 or NOEMGP_14210 or NOEMGP_15035 | -
rxn02934_c0: (2S,3S)-3-Hydroxy-2-methylbutanoyl-CoA hydro-liase | 2-methyl-3-hydroxy-butyryl-CoA ⇌ H2O + Tiglyl-CoA | cytosol | 4.2.1.17 | NOEMGP_10640 or NOEMGP_10675 or NOEMGP_14210 or NOEMGP_15035 | -
rxn13450_c0: Enoyl-CoA-hydratase-1 | H2O + H+ + Tiglyl-CoA ⇌ 3-Hydroxy-2-methyl-butyryl-CoA | cytosol | 4.2.1.17 | NOEMGP_10640 or NOEMGP_10675 or NOEMGP_14210 or NOEMGP_15035 | -
rxn02949_c0: (S)-3-Hydroxyisobutyryl-CoA hydro-lyase | H2O + Methacrylyl-CoA ⇌ (S)-3-Hydroxyisobutyryl-CoA | cytosol | 4.2.1.17 | NOEMGP_10640 or NOEMGP_10675 or NOEMGP_14210 or NOEMGP_15035 | -
rxn03240_c0: (S)-3-Hydroxyhexadecanoyl-CoA hydro-lyase | (S)-3-Hydroxyhexadecanoyl-CoA ⇌ H2O + (2E)-Hexadecenoyl-CoA | cytosol | 4.2.1.74 | NOEMGP_10640 or NOEMGP_10675 or NOEMGP_14210 or NOEMGP_15035 | -
rxn03245_c0: (S)-Hydroxydecanoyl-CoA hydro-lyase | (S)-Hydroxydecanoyl-CoA ⇌ H2O + (2E)-Decenoyl-CoA | cytosol | 4.2.1.74 | NOEMGP_10640 or NOEMGP_10675 or NOEMGP_14210 or NOEMGP_15035 | -
rxn03247_c0: (S)-Hydroxyoctanoyl-CoA hydro-lyase | (S)-Hydroxyoctanoyl-CoA ⇌ H2O + (2E)-Octenoyl-CoA | cytosol | 4.2.1.74 | NOEMGP_10640 or NOEMGP_10675 or NOEMGP_14210 or NOEMGP_15035 | -
rxn03250_c0: (S)-Hydroxyhexanoyl-CoA hydro-lyase | (S)-Hydroxyhexanoyl-CoA ⇌ H2O + (2E)-Hexenoyl-CoA | cytosol | 4.2.1.74 | NOEMGP_10640 or NOEMGP_10675 or NOEMGP_14210 or NOEMGP_15035 | -
rxn03287_c0: 3alpha,7alpha,24-trihydroxy-5beta-cholestanoyl-CoA:NAD+ oxidoreductase | NAD + 3alpha,7alpha,24-Trihydroxy-5beta-cholestanoyl-CoA ⇌ H+ + NADH + 3alpha,7alpha-Dihydroxy-5beta-24-oxocholestanoyl-CoA | cytosol | 1.1.1.35 | NOEMGP_10635 or NOEMGP_14205 or NOEMGP_15045 | -
rxn03288_c0: acetyl-CoA C-acyltransferase, putative / 3-ketoacyl-CoA thiolase, putative | CoA + 3alpha,7alpha-Dihydroxy-5beta-24-oxocholestanoyl-CoA → Propionyl-CoA + Chenodeoxyglycocholoyl-CoA | cytosol | 2.3.1.9, 2.3.1.16 | NOEMGP_10645 or NOEMGP_14215 or NOEMGP_15040 | -
rxn03289_c0: 3alpha,7alpha,12alpha,24-tetrahydroxy-5beta-cholestanoyl-CoA:NAD+ oxidoreductase | NAD + 3alpha,7alpha,12alpha,24-Tetrahydroxy-5beta-cholestanoyl-CoA ⇌ H+ + NADH + 3alpha,7alpha,12alpha-Trihydroxy-5beta-24-oxocholestanoyl-CoA | cytosol | 1.1.1.35 | NOEMGP_10635 or NOEMGP_14205 or NOEMGP_15045 | -
rxn15495_c0: 3alpha,7alpha,12alpha,24-tetrahydroxy-5beta-cholestanoyl-CoA:NAD+ oxidoreductase | NAD + (24R,25R)-3alpha,7alpha,12alpha,24-Tetrahydroxy-5beta-cholestan-26- oyl-CoA ⇌ H+ + NADH + 3alpha,7alpha,12alpha-Trihydroxy-5beta-24-oxocholestanoyl-CoA | cytosol | 1.1.1.35 | NOEMGP_10635 or NOEMGP_14205 or NOEMGP_15045 | -
rxn03860_c0: (3S)-3-Hydroxyacyl-CoA:NAD+ oxidoreductase | NAD + (Hydroxymethylphenyl)succinyl-CoA ⇌ H+ + NADH + Benzoylsuccinyl-CoA | cytosol | 1.1.1.35 | NOEMGP_10635 or NOEMGP_14205 or NOEMGP_15045 | -
rxn04274_c0: cis-2-Methyl-5-isopropylhexa-2,5-dienoyl-CoA hydro-lyase | H2O + cis-2-Methyl-5-isopropylhexa-2,5-dienoyl-CoA ⇌ 3-Hydroxy-2,6-dimethyl-5-methylene-heptanoyl-CoA | cytosol | 4.2.1.17 | NOEMGP_10640 or NOEMGP_10675 or NOEMGP_14210 or NOEMGP_15035 | -
rxn04275_c0: trans-2-Methyl-5-isopropylhexa-2,5-dienoyl-CoA hydro-lyase | H2O + trans-2-Methyl-5-isopropylhexa-2,5-dienoyl-CoA ⇌ 3-Hydroxy-2,6-dimethyl-5-methylene-heptanoyl-CoA | cytosol | 4.2.1.17 | NOEMGP_10640 or NOEMGP_10675 or NOEMGP_14210 or NOEMGP_15035 | -
rxn04750_c0: (S)-3-hydroxyacyl-CoA:NAD+ oxidoreductase | H+ + NADH + 3-Oxoadipyl-CoA → NAD + (3S)-3-Hydroxyadipyl-CoA | cytosol | 1.1.1.35 | NOEMGP_10635 or NOEMGP_14205 or NOEMGP_15045 | -
rxn04751_c0: (3S)-3-hydroxyacyl-CoA hydro-lyase | H2O + 5-Carboxy-2-pentenoyl-CoA ⇌ H+ + (3S)-3-Hydroxyadipyl-CoA | cytosol | 4.2.1.17 | NOEMGP_10640 or NOEMGP_10675 or NOEMGP_14210 or NOEMGP_15035 | -
rxn06216_c0: (3S)-3-Hydroxyacyl-CoA hydro-lyase | (S)-3-Hydroxyacyl-CoA ⇌ H2O + trans-2-Enoyl-CoA | cytosol | 4.2.1.74 | NOEMGP_10640 or NOEMGP_10675 or NOEMGP_14210 or NOEMGP_15035 | -
rxn06347_c0: (3R)-3-Hydroxyacyl-CoA hydro-lyase | (R)-3-Hydroxyacyl-CoA ⇌ H2O + cis-2,3-Dehydroacyl-CoA | cytosol | 4.2.1.17 | NOEMGP_10640 or NOEMGP_10675 or NOEMGP_14210 or NOEMGP_15035 | -
rxn07679_c0: rxn07679 | 3-Hydroxy-OPC8-CoA ⇌ H2O + trans-2-Enoyl-OPC8-CoA | cytosol | 4.2.1.74 | NOEMGP_10640 or NOEMGP_10675 or NOEMGP_14210 or NOEMGP_15035 | -
rxn07683_c0: rxn07683 | 3-Hydroxy-OPC6-CoA ⇌ H2O + trans-2-Enoyl-OPC6-CoA | cytosol | 4.2.1.74 | NOEMGP_10640 or NOEMGP_10675 or NOEMGP_14210 or NOEMGP_15035 | -
rxn07687_c0: rxn07687 | 3-Hydroxy-OPC4-CoA ⇌ H2O + trans-2-Enoyl-OPC4-CoA | cytosol | 4.2.1.74 | NOEMGP_10640 or NOEMGP_10675 or NOEMGP_14210 or NOEMGP_15035 | -
rxn07882_c0: 3-hydroxy-5-methylhex-4-enoyl-CoA hydro-lyase | H2O + (2E)-5-Methylhexa-2,4-dienoyl-CoA ⇌ 3-Hydroxy-5-methylhex-4-enoyl-CoA | cytosol | 4.2.1.17 | NOEMGP_10640 or NOEMGP_10675 or NOEMGP_14210 or NOEMGP_15035 | -
rxn07883_c0: 3-hydroxy-5-methylhex-4-enoyl-CoA:NAD+ oxidoreductase | NAD + 3-Hydroxy-5-methylhex-4-enoyl-CoA ⇌ H+ + NADH + 5-Methyl-3-oxo-4-hexenoyl-CoA | cytosol | 1.1.1.35 | NOEMGP_10635 or NOEMGP_14205 or NOEMGP_15045 | -
rxn08413_c0: 3-hydroxyacyl-CoA dehydratase (3-hydroxyoctadecanoyl-CoA) | (S)-3-Hydroxyoctadecanoyl-CoA ⇌ H2O + (2E)-Octadecenoyl-CoA | cytosol | 4.2.1.17 | NOEMGP_10640 or NOEMGP_10675 or NOEMGP_14210 or NOEMGP_15035 | -
rxn08700_c0: 3-hydroxyacyl-CoA dehydrogenase (3-oxooctadecanoyl-CoA) | NAD + (S)-3-Hydroxyoctadecanoyl-CoA → H+ + NADH + 3-Oxostearoyl-CoA | cytosol | 1.1.1.35 | NOEMGP_10635 or NOEMGP_14205 or NOEMGP_15045 | -
rxn08767_c0: 3-ketoacyl-CoA thiolase | CoA + 3-Oxostearoyl-CoA → H+ + Acetyl-CoA + Palmitoyl-CoA | cytosol | 2.3.1.9, 2.3.1.16 | NOEMGP_10645 or NOEMGP_14215 or NOEMGP_15040 | -
rxn11152_c0: Enoyl-CoA hydratase | H2O + H+ + Methacrylyl-CoA ⇌ 3-Hydroxyisobutyryl-CoA | cytosol | 4.2.1.17 | NOEMGP_10640 or NOEMGP_10675 or NOEMGP_14210 or NOEMGP_15035 | -
rxn15510_c0: 3-Hydroxy-2-methylpropanoate:NAD+ oxidoreductase | NAD + (2R)-3-hydroxy-2-methylpropanoate ⇌ H+ + NADH + (2S)-2-methyl-3-oxopropanoate | cytosol | 1.1.1.35 | NOEMGP_10635 or NOEMGP_14205 or NOEMGP_15045 | -

Genes: NOEMGP_10645, NOEMGP_14215, NOEMGP_15040, NOEMGP_10635, NOEMGP_14205, NOEMGP_15045, NOEMGP_10640, NOEMGP_10675, NOEMGP_14210, NOEMGP_15035